Reactions with no subsystem in Leptospira borgpetersenii
Subsystem of 174.80 (emmamglass/PATHGENN), a genome-scale metabolic model of Leptospira borgpetersenii. It holds 99 reactions and 151 genes.
The model names genes by KEGG entries, such as msv:Mesil_2028. These are probably homologs, not this organism's own genes.

1. biotin carboxylase, EC 6.3.4.14
   ATP + H2CO3 + Holo-[carboxylase] ⇌ ADP + Phosphate + H+ + Carboxybiotin-carboxyl-carrier protein  (cytosol)
   Genes: msv:Mesil_2028

2. Pled, EC 2.7.7.65
   2 GTP ⇌ 2 PPi + cdiGMP + 2 H+  (cytosol)
   Genes: pace:A6070_09145 or mbu:Mbur_1899 or din:Selin_2550 or dsf:UWK_03168 or aab:A4R43_11530 or dwd:DSCW_56680 or gba:J421_2715 or pcay:FRD00_14370 or afw:Anae109_2257 or csn:Cyast_1025 or wsu:WS0414 or agv:OJF2_49420 or tjr:TherJR_0424 or pseg:D3H65_14115 or sua:Saut_0637 or acy:Anacy_4400 or mbu:Mbur_2108 or dak:DaAHT2_1538 or ppd:Ppro_1380 or mpy:Mpsy_3013 or acp:A2cp1_2585 or ppsc:EHS13_33865 or mthr:MSTHT_0740 or tjr:TherJR_1765 or des:DSOUD_1479 or htr:EPV75_06100 or pdx:Psed_6431 or tph:TPChic_0981 or dwd:DSCW_34400 or twi:Thewi_2301 or dms:E8L03_02300 or ahs:AHALO_1314 or slac:SKTS_23530

3. Phosphodiesterase (Misleading), EC 3.1.4.52
   H2O + cdiGMP ⇌ 5'-Phosphoguanylyl(3'->5')guanosine + H+  (cytosol)
   Genes: scot:HBA18_16695 or vas:GT360_09370 or enf:AKI40_0896 or sks:FCN78_13890 or esc:Entcl_0775 or salh:HMF8227_02526 or kor:AWR26_15100 or lew:DAI21_21145 or amac:MASE_09290

4. (FeFe)-hydrogenase, EC 1.12.7.2, 1.12.99.-
   2 Reducedferredoxin + 2 H+ ⇌ 2 Oxidizedferredoxin + H2  (cytosol)
   Genes: bih:BIP78_0246 or nth:Nther_0884 or tsc:TSC_c14200 or emi:Emin_1130 or thg:TCELL_1277 or hut:Huta_2227

5. Zeta Carotene Hydrogen Donor Oxygen Oxidoreductase
   Neurosporene + H2 → zeta-Carotene  (cytosol)
   Genes: pof:GS400_07980

6. rxn41598_c, EC 1.18.6.2
   40 H2O + 40 ATP + N2 + 12 Reduced-ferredoxins ⇌ 40 ADP + 40 Phosphate + 2 NH3 + 26 H+ + 3 H2 + 12 Oxidized-ferredoxins  (cytosol)

7. N-Acetylmuramoyl-Ala amidohydrolase, EC 3.5.1.28
   N-Acetylmuramoyl-Ala + H2O ⇌ N-Acetyl-D-muramoate + L-Alanine  (cytosol)
   Genes: cth:Cthe_0605 or cpo:COPRO5265_1143 or lbj:LBJ_1361 or lbj:LBJ_2501 or lbj:LBJ_2577

8. Protein biosynthesis
   0.5 L-Alanine + 0.25 L-Arginine + 0.5 L-Asparagine + 0.5 L-Aspartate + 0.05 L-Cysteine + 0.25 L-Glutamine + 0.5 L-Glutamate + 0.5 Glycine + 0.05 L-Histidine + 0.5 L-Isoleucine + 0.5 L-Leucine + 0.5 L-Lysine + 0.25 L-Methionine + 0.5 L-Phenylalanine + 0.25 L-Proline + 0.5 L-Serine + 0.5 L-Threonine + 0.05 L-Tryptophan + 0.25 L-Tyrosine + 0.5 L-Valine + H2O + 20 ATP → Protein biosynthesis + 20 ADP + 20 Phosphate  (cytosol)

9. Biomass Reaction
   0.4 Protein biosynthesis + 0.15 RNA transcription + 0.05 DNA replication + 0.05 Lipid + 0.2 Cofactor Pool + 20 H2O + 20 ATP → Biomass + 20 ADP + 20 Phosphate  (cytosol)

10. (5-L-Glutamyl)-Peptide:Se-Methylselenocysteine 5-Glutamyltransferase, EC 2.3.2.2
   Se-Methylselenocysteine + (5-L-Glutamyl)-peptide ⇌ 5-L-Glutamyl-Se-methylselenocysteine + Peptide  (cytosol)
   Genes: hpaz:K756_11830 or lbj:LBJ_1904

11. gamma-glutamyltranspeptidase family protein, EC 2.3.2.2
   Leukotriene C4 + H2O ⇌ LTD4 + 2-Aminoglutaric acid  (cytosol)
   Genes: hpaz:K756_11830 or lbj:LBJ_1904

12. Gamma Glutamyl Beta Aminopropiononitrile Amidohydrolase
   2-Aminoglutaric acid + H+ + L-3-Cyanoalanine → gamma-Glutamyl-3-aminopropiononitrile + H2O + CO2  (cytosol)
   Genes: hpaz:K756_11830 or lbj:LBJ_1904

13. ATP:adenylylsulfate 3'-phosphotransferase, EC 2.7.1.25
   Adenylylselenate + ATP ⇌ 3'-Phosphoadenylylselenate + ADP + H+  (cytosol)
   Genes: rpt:Rpal_0824 or nmv:NITMOv2_0338 or azc:AZC_0928 or cdq:BOQ54_18705 or oca:OCAR_7391

14. 2-dehydro-L-idonate:NADP+ 5-oxidoreductase, EC 1.1.1.274
   2-Dehydro-D-galactonate + NADP ⇌ 2,5-diketo-D-gluconate + NADPH + H+  (cytosol)
   Genes: svl:Strvi_6015 or cqf:GBG65_03935

15. Cytochrome C Oxidase, EC 1.7.2.1, 1.9.3.1
   O2 + 4 H+ + 4 Cytochrome c2+ ⇌ 2 H2O + 4 Cytochrome c3+  (cytosol)
   Genes: oct:FTO60_14680 or mtai:Mtai_v1c04510 or lbl:LBL_0278 or lbl:LBL_0277 or hhy:Halhy_4875 or sfr:Sfri_0258 or lbj:LBJ_2795

16. dTDPglucose 4-epimerase, EC 5.1.3.2
   dTDPglucose ⇌ dTDP-galactose  (cytosol)
   Genes: macr:BHM04_11820 or lbj:LBJ_0407 or lbj:LBJ_2956 or tig:THII_0054 or ant:Arnit_2552 or ant:Arnit_2555 or lis:LIL_12325 or lmay:DPV73_15830 or tcb:TCARB_0883 or ebs:ECTOBSL9_2781

17. tRNA containing 5-carboxymethylaminomethyl-2-thiouridine:oxygenoxidoreductase, EC 1.5.3.-
   tRNA containing cnm5s2U + H2O + O2 ⇌ Glyoxalate + tRNA containing 5-aminomethyl-2-thiouridine + H2O2  (cytosol)
   Genes: lbj:LBJ_0297

18. S-adenosyl-L-methionine:tRNA 5-methylaminomethyl-2-thiouridinemethyltransferase, EC 2.1.1.61
   tRNA containing 5-aminomethyl-2-thiouridine + S-Adenosyl-L-methionine ⇌ tRNA containing 5-methylaminomethyl-2-thiouridylate + S-Adenosyl-homocysteine + H+  (cytosol)
   Genes: lbj:LBJ_0297

19. O3-Acetyl-L-serine acetate-lyase (adding hydrogen sulfide), EC 2.5.1.47, 2.5.1.49
   O-Acetyl-L-serine + trdrd + H2S2O3 ⇌ trdox + Acetate + H+ + Sulfite + L-Cysteine  (cytosol)
   Genes: lmay:DPV73_13490 or lbj:LBJ_1097 or lbj:LBJ_1227

20. Citrate Oxaloacetate-Lyase (Forming Acetate From The Pro-S Carboxymethyl Group Of Citrate), EC 4.1.3.6
   Citrate ⇌ Acetate + Oxaloacetate  (cytosol)
   Genes: lbj:LBJ_2023

21. Hydrogen Sulfide Nadp Oxidoreductase
   3 H2O + NADP + H2S ⇌ NADPH + 5 H+ + Sulfite  (cytosol)
   Genes: por:APT59_05425 or lbl:LBL_0234

22. Histidinol dehydrogenase, EC 1.1.1.23
   H2O + 2 NAD + L-Histidinol ⇌ 2 NADH + 3 H+ + L-Histidine  (cytosol)
   Genes: lbj:LBJ_1668

23. Nicotinate Nucleotide Pyrophosphate Phosphoribosyltransferase Carboxylating
   3 Quinolinate + H+ + 5 PRPP → 13 CO + 6 PPi + 3 Nicotinate ribonucleotide  (cytosol)
   Genes: lbl:LBL_2241

24. 1.3.1.10-RXN, EC 1.3.1.104, 1.3.1.39
   Acyl-[acyl-carrier protein] + NADP ⇌ trans-2,3-Dehydroacyl-[acyl-carrier protein] + NADPH + H+  (cytosol)
   Genes: lkm:EFP84_19320

25. N-acyl-L-homoserine-lactone lactonohydrolase, EC 3.1.1.81
   N-Acyl-L-homoserine lactone + H2O ⇌ N-Acyl-L-homoserine + H+  (cytosol)
   Genes: lbl:LBL_0193 or dax:FDQ92_10490

26. (3R)-3-hydroxyacyl-CoA hydro-lyase, EC 4.2.1.119
   (R)-3-Hydroxyacyl-CoA ⇌ trans-2-Enoyl-CoA + H2O  (cytosol)
   Genes: htu:Htur_2338

27. Methanol Hydrogen Peroxide Oxidoreductase, EC 1.11.1.21, 1.11.1.6, 1.11.1.7
   Methanol + H2O2 → Formaldehyde + 2 H2O  (cytosol)
   Genes: sauo:BV401_39280 or lbl:LBL_1816

28. tRNA-guanine:queuine tRNA-ribosyltransferase, EC 2.4.2.29
   Base Q + tRNA guanine ⇌ tRNA queuine + Guanine  (cytosol)
   Genes: lbj:LBJ_0838 or psf:PSE_3210

29. (S)-2-Acetolactate pyruvate-lyase (carboxylating), EC 2.2.1.6
   Pyruvate + 2-Hydroxyethyl-ThPP ⇌ (2S)-2-hydroxy-2-methyl-3-oxobutanoate + TPP  (cytosol)
   Genes: lbj:LBJ_1077 or rub:GBA63_11955 or lbj:LBJ_1076

30. (S)-2-Aceto-2-hydroxybutanoate pyruvate-lyase (carboxylating), EC 2.2.1.6
   2-Oxobutyrate + 2-Hydroxyethyl-ThPP ⇌ 2-Aceto-2-hydroxybutanoate + TPP  (cytosol)
   Genes: lbj:LBJ_1077 or rub:GBA63_11955 or lbj:LBJ_1076

31. 2-Acetolactate pyruvate-lyase (carboxylating), EC 2.2.1.6
   Pyruvate + 2-Hydroxyethyl-ThPP ⇌ TPP + ALCTT  (cytosol)
   Genes: lbj:LBJ_1077 or rub:GBA63_11955 or lbj:LBJ_1076

32. ethanol:quinone oxidoreductase, EC 1.1.5.5
   Ethanol + Q ⇌ Acetaldehyde + QH2  (cytosol)
   Genes: izh:FEM41_11950

33. rxn03282, EC 1.1.1.1
   5beta-Cholestane-3alpha,7alpha,26-triol + NAD ⇌ 3alpha,7alpha-Dihydroxy-5beta-cholestan-26-al + NADH + H+  (cytosol)
   Genes: tpe:Tpen_1516 or bxe:Bxe_C1266 or lil:LA_0325

34. 3alpha,7alpha-Dihydroxy-5beta-cholestan-26-al:NAD+ oxidoreductase, EC 1.2.1.3
   H2O + NAD + 3alpha,7alpha-Dihydroxy-5beta-cholestan-26-al ⇌ 3alpha,7alpha-Dihydroxy-5beta-cholestanate + NADH + 2 H+  (cytosol)
   Genes: sld:T261_0279 or lbj:LBJ_0465

35. ATP:N-acetyl-D-glucosamine 1-phosphotransferase, EC 2.7.1.162
   ATP + N-Acetyl-beta-D-glucosamine ⇌ 2-acetamido-2-deoxy-1-O-phosphonato-alpha-D-glucopyranose + ADP + H+  (cytosol)
   Genes: bmx:BMS_3390

36. 4a-hydroxytetrahydrobiopterin hydro-lyase, EC 4.2.1.96
   4a-Hydroxytetrahydrobiopterin ⇌ Dihydrobiopterin + H2O  (cytosol)
   Genes: lbl:LBL_4260

37. CTP:tRNA cytidylyltransferase, EC 2.7.7.72
   tRNA with a 3' cytidine + CTP ⇌ tRNA with a 3' CC + PPi + H+  (cytosol)
   Genes: mpz:Marpi_0195 or lbi:LEPBI_I2850 or fmo:C4N19_00565 or bba:Bd1820

38. ATP:tRNA adenylyltransferase, EC 2.7.7.72
   tRNA with a 3' CC + ATP ⇌ tRNA with a 3' CCA end + PPi + H+  (cytosol)
   Genes: mpz:Marpi_0195 or lbi:LEPBI_I2850 or fmo:C4N19_00565 or bba:Bd1820

39. Dihydrolipoyllysine-Residue (2-Methylpropanoyl)Transferase, Isovaleryl-Coa Forming, EC 2.3.1.168
   S-(3-Methylbutanoyl)-dihydrolipoamide + CoA ⇌ Dihydrolipoamide + Isovaleryl-CoA  (cytosol)
   Genes: egn:BMF35_a1745

40. Dihydrolipoamide Dehydrogenase, EC 1.8.1.4
   Dihydrolipoamide + NAD ⇌ Lipoamide + NADH + H+  (cytosol)
   Genes: lbj:LBJ_2037 or lbl:LBL_2121 or lbl:LBL_1389

41. PYRUVATEDECARB-RXN, EC 1.2.4.1
   Pyruvate + H+ + Lipoamide → S-Acetyldihydrolipoamide + CO2  (cytosol)
   Genes: lbj:LBJ_1967 or lbl:LBL_1318

42. 3-Methyl-2-Oxobutanoate:Lipoamide Oxidoreductase(Decarboxylating And Acceptor-2-Methylpropanoylating), EC 1.2.4.4
   H+ + 3-Methyl-2-oxobutanoate + Lipoamide → CO2 + S-(2-Methylpropionyl)-dihydrolipoamide  (cytosol)
   Genes: stq:Spith_2022

43. 2-oxoisovalerate dehydrogenase, putative / 3-methyl-2-oxobutanoate dehydrogenase, putative / branched-chain alpha-keto acid dehydrogenase E1 alpha subunit, putative, EC 1.2.4.4
   2-Oxo-3-methylvalerate + H+ + Lipoamide ⇌ CO2 + S-(2-Methylbutanoyl)-dihydrolipoamide  (cytosol)
   Genes: stq:Spith_2022

44. Dihydrolipoyllysine-Residue (2-Methylpropanoyl)Transferase, 2-Methylbutanoyl-Coa Forming, EC 2.3.1.168
   S-(2-Methylbutanoyl)-dihydrolipoamide + CoA ⇌ 2-Methylbutyryl-CoA + Dihydrolipoamide  (cytosol)
   Genes: egn:BMF35_a1745

45. UDP-N-acetyl-D-glucosamine:protein-O-beta-N-acetyl-D-glucosaminyl transferase, EC 2.4.1.255
   [Protein]-L-serine + UDP-N-acetylglucosamine ⇌ [Protein]-3-O-(N-acetyl-D-glucosaminyl)-L-serine + UDP  (cytosol)
   Genes: sye:Syncc9902_0114 or tvi:Thivi_0880 or mthd:A3224_11795

46. 2-Propyn-1-al:NAD+ oxidoreductase, EC 1.2.1.3
   2-Propyn-1-al + H2O + NAD ⇌ Propynoate + NADH + 2 H+  (cytosol)
   Genes: sld:T261_0279 or lbj:LBJ_0465

47. Melibiose Galactohydrolase (Glc-A)
   H2O + Melibiose ⇌ Galactose + ALPHA-D-GLUCOSE  (cytosol)
   Genes: lbj:LBJ_2282

48. NADH:(quinone-acceptor) oxidoreductase, EC 1.6.5.2
   Vitamin K + NADH + H+ ⇌ Reduced Vitamin K + NAD  (cytosol)
   Genes: tmo:TMO_c0137 or pact:CA264_10595 or dat:HRM2_16600

49. 4-(phosphonooxy)threonine:NAD oxidoreductase, EC 1.1.1.262
   NAD + 4-(Phosphonooxy)-threonine → NADH + CO2 + 3-Amino-2-oxopropyl phosphate  (cytosol)
   Genes: lbj:LBJ_0753

50. Udp-N-Acetyl-D-Galactosamine:D-Glucuronyl-N-Acetyl-1,3-Beta-D-Galactosaminylproteoglycan Beta-1,4-N-Acetylgalactosaminyltransferase, EC 2.4.1.175
   D-Glucuronyl-N-acetyl-1,3-beta-D-galactosaminylproteoglycan + UDP-N-acetyl-D-galactosamine ⇌ N-Acetyl-beta-D-galactosaminyl-1,4-beta-D-glucuronyl-N-acetyl-1,3- beta-D-galactosaminylproteoglycan + UDP  (cytosol)
   Genes: ag:BAC00523 or this:HZT40_01845

51. Udp Glucose Nad 6 Oxidoreductase
   H2O + NAD + UDP-glucose → NADH + 4 H+ + UDPglucuronate  (cytosol)
   Genes: lbj:LBJ_0959

52. Alpha-D-Glucuronate:N-Acetyl-Beta-D-Galactosaminyl-(1->4)-Beta-D-Glucuronosyl-Proteoglycan 3-Beta-Glucuronosyltransferase, EC 2.4.1.226
   N-Acetyl-beta-D-galactosaminyl-(1->4)-beta-D- glucuronosylproteoglycan + UDPglucuronate ⇌ beta-D-Glucuronosyl-(1->3)-N-acetyl-beta-D-galactosaminyl-(1->4)- beta-D-glucuronosylproteoglycan + UDP  (cytosol)
   Genes: ag:BAC00523 or this:HZT40_01845

53. 3'(2'),5'-BISPHOSPHATE-NUCLEOTIDASE-RXN, EC 3.1.3.7
   Adenosine 3-5-bisphosphate + H2O → Phosphate + AMP  (cytosol)
   Genes: dal:Dalk_2742 or kst:KSMBR1_2007

54. Protein N6 Octanoyl Lysine Sulfur Sulfurtransferase
   2 S + Protein N6-(octanoyl)lysine + S-Adenosyl-L-methionine ⇌ Protein N6-(lipoyl)lysine + L-Methionine + H+ + 5'-Deoxyadenosine  (cytosol)
   Genes: lbj:LBJ_1322

55. Aconitate Hydratase, Glyoxysome, EC 4.2.1.3
   Citrate ⇌ Isocitrate  (cytosol)
   Genes: lbj:LBJ_4240 or hyf:DTO96_101282

56. rxn07391
   beta-Carotene → Isorenieratene + 8 H+  (cytosol)
   Genes: lep:Lepto7376_3648

57. Fructokinase, EC 2.7.1.1, 2.7.1.4
   ATP + D-Fructose ⇌ ADP + H+ + D-fructose-6-phosphate  (cytosol)
   Genes: bme:BMEI1779

58. Atp:L-Selenomethione S-Adenosyltransferase, EC 2.5.1.6
   H2O + ATP + Selenomethionine ⇌ Se-Adenosylselenomethionine + Phosphate + PPi + H+  (cytosol)
   Genes: lwl:FHG68_12670

59. [enzyme]-S-sulfanylcysteine:tRNA-uridine sulfurtransferase(ATP-hydrolysing), EC 2.8.1.4
   tRNA uridine + C15812 + ATP ⇌ tRNA containing s2U + C15811 + PPi + AMP  (cytosol)
   Genes: lbj:LBJ_0986

60. Cyanoglycoside glucohydrolase, EC 3.2.1.21
   Cyanoglycoside + H2O ⇌ Cyanohydrin + D-Glucose  (cytosol)
   Genes: cell:CBR65_08560 or lxy:O159_27230

61. Se-Adenosylselenohomocysteine hydrolase, EC 3.3.1.1
   Se-Adenosylselenohomocysteine + H2O ⇌ Selenohomocysteine + Adenosine  (cytosol)
   Genes: lbj:LBJ_4089

62. GDP-mannose:D-Glc-beta-(1->4)-Glc-alpha-1-diphospho-ditrans,octacis-undecaprenol 3-alpha-mannosyltransferase, EC 2.4.1.252
   D-Glc-beta-(1->4)-Glc-alpha-1-diphospho-ditrans,octacis-undecaprenol + GDP-mannose ⇌ D-Man-alpha-(1->3)-D-Glc-beta-(1->4)-D-Glc-alpha-1-diphospho-ditrans,octacis-undecaprenol + GDP  (cytosol)
   Genes: mmb:Mmol_1788

63. 2-Acylglycerol Acylhydrolase, EC 3.1.1.23
   2-Glyceride + H2O ⇌ Carboxylic acid + H+ + Glycerol  (cytosol)
   Genes: pset:THL1_3734

64. Monocarboxylic acid amide amidohydrolase, EC 3.5.1.4
   Monocarboxylic acid amide + H2O ⇌ NH3 + Carboxylic acid  (cytosol)
   Genes: lagg:B0E33_10030

65. cardiolipin synthase (periplasmic, n-C18:0)
   2 Phosphatidylglycerol dioctadecanoyl ⇌ Glycerol + cardiolipin tetraoctadecanoyl  (cytosol)

66. cardiolipin hydrolase (periplasm, n-C18:0)
   cardiolipin tetraoctadecanoyl + H2O ⇌ 1,2-dioctadecanoyl-sn-glycerol 3-phosphate + Phosphatidylglycerol dioctadecanoyl  (cytosol)

67. Phospholipase A2 (phosphatidate, n-C18:0) (periplasm), EC 3.1.1.4
   1,2-dioctadecanoyl-sn-glycerol 3-phosphate + H2O ⇌ ocdca + 1-octadecanoyl-sn-glycerol 3-phosphate + 2 H+  (cytosol)

68. Lysophospholipase L1 (2-acylglycerophosphotidate, n-C18:0) (periplasm), EC 3.1.1.5
   H2O + 1-octadecanoyl-sn-glycerol 3-phosphate ⇌ H+ + Glycerol-3-phosphate + ocdca  (cytosol)

69. Phosphatidylglycerol synthase (n-C16:0), EC 2.7.8.5
   CDP-1,2-dihexadecanoylglycerol + Glycerol-3-phosphate ⇌ Phosphatidylglycerophosphate dihexadecanoyl + CMP  (cytosol)

70. Lipid composition
   0.005 Phosphatidylglycerophosphate ditetradecanoyl + 0.005 Phosphatidylglycerol dioctadecanoyl + 0.005 Diglucosyl-1,2 dipalmitoylglycerol + 0.005 Diglucosyl-1,2 dimyristoylglycerol + 0.005 Monoglucosyl-1,2 dipalmitoylglycerol + 0.005 Monoglucosyl-1,2 dimyristoylglycerol + 0.005 Phosphatidylglycerophosphate dihexadecanoyl → Lipid  (cytosol)

71. Phosphatidylglycerol synthase (n-C14:0), EC 2.7.8.5
   CDP-1,2-ditetradecanoylglycerol + Glycerol-3-phosphate ⇌ CMP + Phosphatidylglycerophosphate ditetradecanoyl  (cytosol)

72. myristoyl-glycerol-3-phosphate O-acyltransferase, EC 2.3.1.15
   Glycerol-3-phosphate + Myristoyl-CoA ⇌ CoA + 1-tetradecanoyl-sn-glycerol 3-phosphate  (cytosol)

73. myristoyl-1-acylglycerol-3-phosphate O-acyltransferase, EC 2.3.1.51
   1-tetradecanoyl-sn-glycerol 3-phosphate + H+ + Myristoyl-CoA ⇌ 1,2-ditetradecanoyl-sn-glycerol 3-phosphate + CoA  (cytosol)

74. CDP-Diacylglycerol pyrophostatase (n-C14:0), EC 3.6.1.26
   CDP-1,2-ditetradecanoylglycerol + H2O ⇌ CMP + H+ + 1,2-ditetradecanoyl-sn-glycerol 3-phosphate  (cytosol)

75. diacylglycerol kinase (n-C14:0), EC 2.7.1.107
   ATP + 1,2-Diacyl-sn-glycerol ditetradecanoyl ⇌ ADP + 1,2-ditetradecanoyl-sn-glycerol 3-phosphate  (cytosol)

76. Lysophospholipase L2 (2-acylglycerophosphotidate, n-C16:0), EC 3.1.1.5
   H2O + 2-hexadecanoyl-sn-glycerol 3-phosphate ⇌ 2 H+ + Glycerol-3-phosphate + Palmitate  (cytosol)

77. Fatty acid oxidation (hexadecanoate:ubiquinone)
   7 H2O + ATP + 7 NAD + 8 CoA + Palmitate + 7 Ubiquinone-8 ⇌ 7 Ubiquinol-8 + 7 NADH + PPi + AMP + 8 Acetyl-CoA + 8 H+  (cytosol)

78. Cofactor Pool
   0.005 Folate + 0.005 Nicotinamide + 0.005 Na+ + 0.005 Ca2+ + 0.005 K+ + 0.005 BIOT + 0.005 PAN + 0.005 Pyridoxol + 0.005 ABEE + 0.005 Riboflavin + 0.005 Thiamin + 0.005 Co2+ + 0.005 Mn2+ + 0.005 Mg + 0.005 Fe2+ + 0.005 Cl- + 0.005 Acetyl-CoA + 0.0005 CoA + 0.0005 FAD + 0.005 NAD + 0.005 NADH + 0.005 NADP + 0.005 NADPH + 0.005 ATP + 0.005 ADP + 0.5 Phosphate + 0.005 PPi + 0.005 GTP + 0.005 GDP → Cofactor Pool  (cytosol)

79. Fatty acid oxidation (octadecanoate:ubiquinone)
   8 H2O + ATP + 8 NAD + 9 CoA + ocdca + 8 Ubiquinone-8 ⇌ 8 NADH + PPi + AMP + 9 Acetyl-CoA + 9 H+ + 8 Ubiquinol-8  (cytosol)

80. Phospholipase A1 (phosphatidate, n-C16:0) (periplasm), EC 3.1.1.32
   H2O + 1,2-dihexadecanoyl-sn-glycerol 3-phosphate ⇌ 2-hexadecanoyl-sn-glycerol 3-phosphate + H+ + Palmitate  (cytosol)

81. Acylphosphatase, EC 3.6.1.7
   H2O + 1,3-Bisphospho-D-glycerate → Phosphate + H+ + 3-Phosphoglycerate  (cytosol)
   Genes: lbj:LBJ_0416

82. 4-amino-4-deoxy-alpha-L-arabinopyranosyl ditrans,octacis-undecaprenyl phosphate:KDO2-lipid A 4-amino-4-deoxy-alpha-L-arabinopyranosyltransferase, EC 2.4.2.43
   kdo2-lipid a + Undecaprenyl phosphate alpha-L-Ara4N ⇌ alpha-Kdo-(2->4)-alpha-Kdo-(2->6)-[4-P-L-Ara4N]-lipid A + (2Z,6Z,10Z,14Z,18Z,22Z,26Z,30Z,34E,38E)-3,7,11,15,19,23,27,31,35,39,43-undecamethyltetratetraconta-2,6,10,14,18,22,26,30,34,38,42-undecaen-1-yl phosphate  (cytosol)
   Genes: lrs:PX52LOC_02668

83. UDP-glucose:ditrans,octacis-undecaprenyl-phosphate glucose phosphotransferase, EC 2.7.8.31
   (2Z,6Z,10Z,14Z,18Z,22Z,26Z,30Z,34E,38E)-3,7,11,15,19,23,27,31,35,39,43-undecamethyltetratetraconta-2,6,10,14,18,22,26,30,34,38,42-undecaen-1-yl phosphate + UDP-glucose ⇌ alpha-D-Glucopyranosyl-diphospho-ditrans,octacis-undecaprenol + UMP  (cytosol)
   Genes: psu:Psesu_2996 or agv:OJF2_64560 or hni:W911_04430

84. Undecaprenyl Phosphate-Alpha-L-Ara4N Transferase, EC 2.4.2.43
   Lipid IV(A) + Undecaprenyl phosphate alpha-L-Ara4N ⇌ Lipid IIA + (2Z,6Z,10Z,14Z,18Z,22Z,26Z,30Z,34E,38E)-3,7,11,15,19,23,27,31,35,39,43-undecamethyltetratetraconta-2,6,10,14,18,22,26,30,34,38,42-undecaen-1-yl phosphate  (cytosol)
   Genes: lrs:PX52LOC_02668

85. Undecaprenyl Phosphate-Alpha-L-Ara4N Transferase, EC 2.4.2.43
   kdo2-lipid iva + Undecaprenyl phosphate alpha-L-Ara4N ⇌ 4'-alpha-L-Ara4N-alpha-KDO-(2->4)-alpha-KDO-(2->6)-lipid IVA + (2Z,6Z,10Z,14Z,18Z,22Z,26Z,30Z,34E,38E)-3,7,11,15,19,23,27,31,35,39,43-undecamethyltetratetraconta-2,6,10,14,18,22,26,30,34,38,42-undecaen-1-yl phosphate  (cytosol)
   Genes: lrs:PX52LOC_02668

86. rxn48508_c
   alpha-D-Ribose 5-phosphate ⇌ ribose-5-phosphate  (cytosol)

87. RXN-10033
   NH3 + H+ + 5-Dehydroquinate → ABEE + 4 H2O  (cytosol)

88. diacylglycerol kinase (n-C16:0), EC 2.7.1.107
   1,2-Diacyl-sn-glycerol dihexadecanoyl + ATP ⇌ 1,2-dihexadecanoyl-sn-glycerol 3-phosphate + ADP  (cytosol)

89. CDP-Diacylglycerol pyrophostatase (n-C16:0), EC 3.6.1.26
   CDP-1,2-dihexadecanoylglycerol + H2O ⇌ CMP + H+ + 1,2-dihexadecanoyl-sn-glycerol 3-phosphate  (cytosol)

90. RNA transcription
   0.5 CTP + 0.5 UTP + 2 ATP + 0.5 GTP + H2O → RNA transcription + 2 ADP + 2 Phosphate + PPi  (cytosol)

91. palmitoyl-UDP-glucosyltransferase (monoglucosyl)
   UDP-glucose + 1,2-Diacyl-sn-glycerol dihexadecanoyl ⇌ UDP + Monoglucosyl-1,2 dipalmitoylglycerol  (cytosol)

92. palmitoyl-UDP-glucosyltransferase (diglucosyl)
   UDP-glucose + Monoglucosyl-1,2 dipalmitoylglycerol ⇌ UDP + Diglucosyl-1,2 dipalmitoylglycerol  (cytosol)

93. Deoxycytidine kinase, EC 2.7.1.74
   ATP + Deoxycytidine → H+ + dCMP + dGDP  (cytosol)

94. myristoyl-UDP-glucosyltransferase (monoglucosyl)
   1,2-Diacyl-sn-glycerol ditetradecanoyl + UDP-glucose ⇌ UDP + Monoglucosyl-1,2 dimyristoylglycerol  (cytosol)

95. myristoyl-UDP-glucosyltransferase (diglucosyl)
   UDP-glucose + Monoglucosyl-1,2 dimyristoylglycerol ⇌ UDP + Diglucosyl-1,2 dimyristoylglycerol  (cytosol)

96. L-Aspartate:ammonia ligase (ADP-forming), EC 6.3.1.4
   ATP + NH3 + L-Aspartate → L-Asparagine + ADP + Phosphate + H+  (cytosol)

97. Sodium Pump, EC 3.6.3.9, 7.2.2.l
   2 K+ [extracellular] + H2O [extracellular] + ATP [cytosol] + 3 Na+ [extracellular] ⇌ ADP [cytosol] + Phosphate [cytosol] + H+ [cytosol] + 2 K+ [cytosol] + 3 Na+ [cytosol]

98. DNA replication
   dATP + 0.5 dCTP + TTP + 0.5 dGTP + 4 ATP + H2O → DNA replication + 4 ADP + 4 Phosphate + PPi  (cytosol)

99. Hydrogen selenide:NADP+ oxidoreductase, EC 1.8.1.2
   3 H2O + 3 NADPH + Selenide ⇌ 3 NADP + 10 H+ + Selenite  (cytosol)